One subsystem of AGORA2 Escherichia coli TW06591, a genome-scale metabolic model of Escherichia coli TW06591, version 2.01: 5 reactions and 4 genes.

1. Propanoate:CoA ligase (AMP-forming) irreversible
   ATP + H+ + Propionate → Propinol adenylate + Diphosphate  (cytosol)
   Genes: ECTW06591_RS02875

2. Propinol Adenylate:Coa Ligase (AMP-Forming) Ec:6.2.1.17 Ec:6.2.1.1
   Propinol adenylate + CoA ⇌ AMP + H+ + Propanoyl-CoA  (cytosol)
   Genes: ECTW06591_RS02875

3. ATP:(R)-Glycerate 3-Phosphotransferase Ec:2.7.1.31
   ATP + D-glycerate → 3-Phospho-D-glycerate + ADP + H+  (cytosol)
   Genes: ECTW06591_RS23590

4. Isocitrate:NADP+ Oxidoreductase (Decarboxylating) Ec:1.1.1.42
   Isocitrate + NADP+ ⇌ oxalatosuccinate(3-) + H+ + NADPH  (cytosol)
   Genes: ECTW06591_RS28930 or ECTW06591_RS22220

5. Oxalosuccinate:NADP+ Oxidoreductase (Decarboxylating) Ec:1.1.1.42
   oxalatosuccinate(3-) + H+ → 2-Oxoglutarate + CO2  (cytosol)
   Genes: ECTW06591_RS22220 or ECTW06591_RS28930

Genes: ECTW06591_RS22220, ECTW06591_RS28930, ECTW06591_RS02875, ECTW06591_RS23590

Subsystem: Unassigned